A KEGG organism pathway
Organism: Salmonella enterica subsp. enterica serovar Typhimurium DT2 (Prokaryotes > Bacteria > Enterobacteria > Salmonella) (part 2 of 2)
The steps and any description are KEGG's general ones. This genome's genes are matched to them by orthology.

## Reaction sequence 11
3. 2-Oxo-3-hydroxy-4-phosphobutanoate <=> O-Phospho-4-hydroxy-L-threonine. O-Phospho-4-hydroxy-L-threonine + 2-Oxoglutarate <=> 2-Oxo-3-hydroxy-4-phosphobutanoate + L-Glutamate (R05085, EC 2.6.1.52). Catalysed by phosphoserine aminotransferase: serC (STMDT2_09131).
4. O-Phospho-4-hydroxy-L-threonine => 2-Amino-3-oxo-4-phosphonooxybutyrate. O-Phospho-4-hydroxy-L-threonine + NAD+ <=> 2-Amino-3-oxo-4-phosphonooxybutyrate + NADH + H+ (R05681, EC 1.1.1.262). Catalysed by 4-hydroxythreonine-4-phosphate dehydrogenase: pdxA (STMDT2_00931).
5. 2-Amino-3-oxo-4-phosphonooxybutyrate => 3-Amino-2-oxopropyl phosphate. 2-Amino-3-oxo-4-phosphonooxybutyrate <=> 3-Amino-2-oxopropyl phosphate + CO2 (R07406, EC 1.1.1.262). Catalysed by 4-hydroxythreonine-4-phosphate dehydrogenase: pdxA.
6. 3-Amino-2-oxopropyl phosphate => Pyridoxine phosphate. 3-Amino-2-oxopropyl phosphate + 1-Deoxy-D-xylulose 5-phosphate <=> Pyridoxine phosphate + Orthophosphate + 2 H2O (R05838, EC 2.6.99.2). Catalysed by pyridoxine 5-phosphate synthase: pdxJ (STMDT2_25391).
7. Pyridoxine phosphate => Pyridoxal phosphate. Pyridoxine phosphate + Oxygen <=> Hydrogen peroxide + Pyridoxal phosphate (R00278, EC 1.4.3.5). Catalysed by pyridoxamine 5'-phosphate oxidase: pdxH (STMDT2_13781).

## Reaction sequence 12
1. L-Glutamine => Carbamoyl phosphate. 2 ATP + L-Glutamine + HCO3- + H2O <=> 2 ADP + Orthophosphate + L-Glutamate + Carbamoyl phosphate (R00575, EC 6.3.5.5). Catalysed by carbamoyl-phosphate synthase large subunit: carB (STMDT2_00681); carbamoyl-phosphate synthase small subunit: carA (STMDT2_00671).
2. Carbamoyl phosphate => N-Carbamoyl-L-aspartate. Carbamoyl phosphate + L-Aspartate <=> Orthophosphate + N-Carbamoyl-L-aspartate (R01397, EC 2.1.3.2). Catalysed by aspartate carbamoyltransferase catalytic subunit: pyrB (STMDT2_43071); aspartate carbamoyltransferase regulatory subunit: pyrI (STMDT2_43061).
3. N-Carbamoyl-L-aspartate => (S)-Dihydroorotate. (S)-Dihydroorotate + H2O <=> N-Carbamoyl-L-aspartate (R01993, EC 3.5.2.3). Catalysed by dihydroorotase: pyrC (STMDT2_10971), STMDT2_42911.
4. (S)-Dihydroorotate => Orotate. (S)-Dihydroorotate + Quinone <=> Orotate + Hydroquinone (R01868, EC 1.3.5.2). Catalysed by dihydroorotate dehydrogenase: pyrD (STMDT2_09951).
5. Orotate + 5-Phospho-alpha-D-ribose 1-diphosphate => Orotidine 5'-phosphate. Orotidine 5'-phosphate + Diphosphate <=> Orotate + 5-Phospho-alpha-D-ribose 1-diphosphate (R01870, EC 2.4.2.10). Catalysed by orotate phosphoribosyltransferase: pyrE (STMDT2_36191).
6. Orotidine 5'-phosphate => UMP. Orotidine 5'-phosphate <=> UMP + CO2 (R00965, EC 4.1.1.23). Catalysed by orotidine-5'-phosphate decarboxylase: pyrF (STMDT2_16321).

## Reaction sequence 13
1. UMP <=> UDP. ATP + UMP <=> ADP + UDP (R00158, EC 2.7.4.22). Catalysed by uridylate kinase: pyrH (STMDT2_02201).
2. UDP <=> UTP. ATP + UDP <=> ADP + UTP (R00156, EC 2.7.4.6). Catalysed by nucleoside-diphosphate kinase: ndk (STMDT2_24871).
3. UTP => CTP. ATP + UTP + Ammonia <=> ADP + Orthophosphate + CTP (R00571, EC 6.3.4.2). Catalysed by CTP synthase: pyrG (STMDT2_28531). Alternatively: ATP + UTP + L-Glutamine + H2O <=> ADP + Orthophosphate + CTP + L-Glutamate (R00573, EC 6.3.4.2). Catalysed by CTP synthase: pyrG.
4. CTP <=> CDP. ATP + CDP <=> ADP + CTP (R00570, EC 2.7.4.6). Catalysed by nucleoside-diphosphate kinase: ndk.

## Reaction sequence 14
1. L-Aspartate => Iminoaspartate. L-Aspartate + Oxygen <=> Iminoaspartate + Hydrogen peroxide (R00481, EC 1.4.3.16). Catalysed by L-aspartate oxidase: nadB (STMDT2_25931).
2. Iminoaspartate => Quinolinate. Quinolinate + 2 H2O + Orthophosphate <=> Iminoaspartate + Glycerone phosphate (R04292, EC 2.5.1.72). Catalysed by quinolinate synthase: nadA (STMDT2_07341).
3. Quinolinate => Nicotinate D-ribonucleotide. Nicotinate D-ribonucleotide + Diphosphate + CO2 <=> Quinolinate + 5-Phospho-alpha-D-ribose 1-diphosphate (R03348, EC 2.4.2.19). Catalysed by nicotinate-nucleotide pyrophosphorylase (carboxylating): nadC (STMDT2_01471).
4. Nicotinate D-ribonucleotide => Deamino-NAD+. ATP + Nicotinate D-ribonucleotide <=> Diphosphate + Deamino-NAD+ (R03005, EC 2.7.7.18). Catalysed by nicotinate-nucleotide adenylyltransferase: STMDT2_06361.
5. Deamino-NAD+ => NAD+. ATP + Deamino-NAD+ + Ammonia <=> AMP + Diphosphate + NAD+ (R00189, EC 6.3.1.5). Catalysed by NAD+ synthase: nadE (STMDT2_12431).

## Reaction sequence 15
1. L-Valine <=> 3-Methyl-2-oxobutanoic acid. L-Valine + 2-Oxoglutarate <=> 3-Methyl-2-oxobutanoic acid + L-Glutamate (R01214, EC 2.6.1.42). Catalysed by branched-chain amino acid aminotransferase: ilvE (STMDT2_37741).
2. 3-Methyl-2-oxobutanoic acid => 2-Dehydropantoate. 5,10-Methylenetetrahydrofolate + 3-Methyl-2-oxobutanoic acid + H2O <=> Tetrahydrofolate + 2-Dehydropantoate (R01226, EC 2.1.2.11). Catalysed by 3-methyl-2-oxobutanoate hydroxymethyltransferase: panB (STMDT2_01841).
3. 2-Dehydropantoate => (R)-Pantoate. (R)-Pantoate + NADP+ <=> 2-Dehydropantoate + NADPH + H+ (R02472, EC 1.1.1.169). Catalysed by 2-dehydropantoate 2-reductase: apbA (STMDT2_04301), STMDT2_25341.
4. New starting compound: L-Aspartate => beta-Alanine. L-Aspartate <=> beta-Alanine + CO2 (R00489, EC 4.1.1.11). Catalysed by aspartate 1-decarboxylase: panD (STMDT2_01821).
5. (R)-Pantoate + beta-Alanine => Pantothenate. ATP + (R)-Pantoate + beta-Alanine <=> AMP + Diphosphate + Pantothenate (R02473, EC 6.3.2.1). Catalysed by pantoate--beta-alanine ligase: panC (STMDT2_01831).

## Reaction sequence 16
1. Pantothenate => D-4'-Phosphopantothenate. ATP + Pantothenate <=> ADP + D-4'-Phosphopantothenate (R03018, EC 2.7.1.33). Catalysed by type I pantothenate kinase: coaA (STMDT2_39971).
2. D-4'-Phosphopantothenate => (R)-4'-Phosphopantothenoyl-L-cysteine. CTP + D-4'-Phosphopantothenate + L-Cysteine <=> CMP + Diphosphate + (R)-4'-Phosphopantothenoyl-L-cysteine (R04231, EC 6.3.2.5). Catalysed by phosphopantothenoylcysteine decarboxylase / phosphopantothenate---cysteine ligase: dfp (STMDT2_36161).
3. (R)-4'-Phosphopantothenoyl-L-cysteine => Pantetheine 4'-phosphate. (R)-4'-Phosphopantothenoyl-L-cysteine <=> Pantetheine 4'-phosphate + CO2 (R03269, EC 4.1.1.36). Catalysed by phosphopantothenoylcysteine decarboxylase / phosphopantothenate---cysteine ligase: dfp.
4. Pantetheine 4'-phosphate => Dephospho-CoA. ATP + Pantetheine 4'-phosphate <=> Diphosphate + Dephospho-CoA (R03035, EC 2.7.7.3). Catalysed by pantetheine-phosphate adenylyltransferase: coaD (STMDT2_36111).
5. Dephospho-CoA => CoA. ATP + Dephospho-CoA <=> ADP + CoA (R00130, EC 2.7.1.24). Catalysed by dephospho-CoA kinase: coaE (STMDT2_01421).

## Reaction sequence 17
1. Pimeloyl-[acyl-carrier protein] => 8-Amino-7-oxononanoate. Pimeloyl-[acyl-carrier protein] + L-Alanine <=> 8-Amino-7-oxononanoate + Acyl-carrier protein + CO2 (R10124, EC 2.3.1.47). Catalysed by 8-amino-7-oxononanoate synthase: bioF (STMDT2_07731).
2. New starting compound: Pimeloyl-CoA => 8-Amino-7-oxononanoate. Pimeloyl-CoA + L-Alanine <=> 8-Amino-7-oxononanoate + CoA + CO2 (R03210, EC 2.3.1.47). Catalysed by 8-amino-7-oxononanoate synthase: bioF.
3. 8-Amino-7-oxononanoate => 7,8-Diaminononanoate. S-Adenosyl-L-methionine + 8-Amino-7-oxononanoate <=> S-Adenosyl-4-methylthio-2-oxobutanoate + 7,8-Diaminononanoate (R03231, EC 2.6.1.62). Catalysed by adenosylmethionine---8-amino-7-oxononanoate aminotransferase: bioA (STMDT2_07711).
4. 7,8-Diaminononanoate => Dethiobiotin. ATP + 7,8-Diaminononanoate + CO2 <=> ADP + Orthophosphate + Dethiobiotin (R03182, EC 6.3.3.3). Catalysed by dethiobiotin synthetase: bioD (STMDT2_07751), bioD (STMDT2_14161).
5. Dethiobiotin => Biotin. Dethiobiotin + Sulfur donor + 2 S-Adenosyl-L-methionine + 2 e- + 2 H+ <=> Biotin + 2 L-Methionine + 2 5'-Deoxyadenosine (R01078, EC 2.8.1.6). Catalysed by biotin synthase: bioB (STMDT2_07721).

## Reaction sequence 18
1. GTP => (8S)-3',8-Cyclo-7,8-dihydroguanosine 5'-triphosphate. GTP + S-Adenosyl-L-methionine + Reduced acceptor <=> (8S)-3',8-Cyclo-7,8-dihydroguanosine 5'-triphosphate + 5'-Deoxyadenosine + L-Methionine + Acceptor (R09394, EC 4.1.99.22). Catalysed by GTP 3',8-cyclase: moaA (STMDT2_07791).
2. (8S)-3',8-Cyclo-7,8-dihydroguanosine 5'-triphosphate => Precursor Z. (8S)-3',8-Cyclo-7,8-dihydroguanosine 5'-triphosphate + H2O <=> Precursor Z + Diphosphate (R11372, EC 4.6.1.17). Catalysed by cyclic pyranopterin monophosphate synthase: moaC (STMDT2_07811).
3. Precursor Z => Molybdopterin. Precursor Z + 2 Thiocarboxy-[sulfur-carrier protein] <=> Molybdopterin + 2 Sulfur-carrier protein (R09395, EC 2.8.1.12). Catalysed by molybdopterin synthase catalytic subunit: moaE (STMDT2_07831).
4. Molybdopterin => Adenylated molybdopterin. ATP + Molybdopterin <=> Diphosphate + Adenylated molybdopterin (R09726, EC 2.7.7.75). Catalysed by molybdopterin adenylyltransferase: moaB (STMDT2_07801); molybdopterin adenylyltransferase: mog (STMDT2_00081).
5. Adenylated molybdopterin => Molybdoenzyme molybdenum cofactor. Adenylated molybdopterin + Molybdate <=> Molybdoenzyme molybdenum cofactor + AMP + H2O (R09735, EC 2.10.1.1). Catalysed by molybdopterin molybdotransferase: moeA (STMDT2_08221).

## Reaction sequence 19
1. IMP => N6-(1,2-Dicarboxyethyl)-AMP. GTP + IMP + L-Aspartate <=> GDP + Orthophosphate + N6-(1,2-Dicarboxyethyl)-AMP (R01135, EC 6.3.4.4). Catalysed by adenylosuccinate synthase: purA (STMDT2_42131).
2. N6-(1,2-Dicarboxyethyl)-AMP => AMP. N6-(1,2-Dicarboxyethyl)-AMP <=> Fumarate + AMP (R01083, EC 4.3.2.2). Catalysed by adenylosuccinate lyase: purB (STMDT2_11681).
3. AMP => ADP. ATP + AMP <=> 2 ADP (R00127, EC 2.7.4.3). Catalysed by adenylate kinase: adk (STMDT2_04841).
4. ADP => ATP. ATP + NDP <=> ADP + Nucleoside triphosphate (R00331, EC 2.7.4.6). Catalysed by nucleoside-diphosphate kinase: ndk.

## Reaction sequence 20
1. Octanoyl-[acp] => [Lipoyl-carrier protein E2]-N6-octanoyl-L-lysine. Octanoyl-[acp] + Lipoyl-carrier protein E2 <=> [Lipoyl-carrier protein E2]-N6-octanoyl-L-lysine + Acyl-carrier protein (R12427, EC 2.3.1.181). Catalysed by lipoyl(octanoyl) transferase: lipB (STMDT2_06261).
2. [Lipoyl-carrier protein E2]-N6-octanoyl-L-lysine => Enzyme N6-(dihydrolipoyl)lysine. [Lipoyl-carrier protein E2]-N6-octanoyl-L-lysine + [Fe-S] cluster scaffold protein carrying a [4Fe-4S]2+ cluster + 2 S-Adenosyl-L-methionine + 2 Reduced [2Fe-2S] ferredoxin + 8 H+ <=> Enzyme N6-(dihydrolipoyl)lysine + [Fe-S] cluster scaffold protein + 2 Hydrogen sulfide + 4 Fe2+ + 2 L-Methionine + 2 5'-Deoxyadenosine + 2 Oxidized [2Fe-2S] ferredoxin (R12423, EC 2.8.1.8). Catalysed by lipoyl synthase: lipA (STMDT2_06241).
3. From the substrate of step 1: Octanoyl-[acp] => [Glycine cleavage system H]-N6-octanoyl-L-lysine. Octanoyl-[acp] + Glycine cleavage system H <=> [Glycine cleavage system H]-N6-octanoyl-L-lysine + Acyl-carrier protein (R12428, EC 2.3.1.181). Catalysed by lipoyl(octanoyl) transferase: lipB.
4. [Glycine cleavage system H]-N6-octanoyl-L-lysine => Dihydrolipoylprotein. [Glycine cleavage system H]-N6-octanoyl-L-lysine + [Fe-S] cluster scaffold protein carrying a [4Fe-4S]2+ cluster + 2 S-Adenosyl-L-methionine + 2 Reduced [2Fe-2S] ferredoxin + 8 H+ <=> Dihydrolipoylprotein + [Fe-S] cluster scaffold protein + 2 Hydrogen sulfide + 4 Fe2+ + 2 L-Methionine + 2 5'-Deoxyadenosine + 2 Oxidized [2Fe-2S] ferredoxin (R12424, EC 2.8.1.8). Catalysed by lipoyl synthase: lipA.

## Reaction sequence 21
1. L-Glutamate => gamma-L-Glutamyl-L-cysteine. ATP + L-Glutamate + L-Cysteine <=> ADP + Orthophosphate + gamma-L-Glutamyl-L-cysteine (R00894, EC 6.3.2.2). Catalysed by glutamate---cysteine ligase: gshA (STMDT2_27241).
2. gamma-L-Glutamyl-L-cysteine => Glutathione. ATP + gamma-L-Glutamyl-L-cysteine + Glycine <=> ADP + Orthophosphate + Glutathione (R00497, EC 6.3.2.3). Catalysed by glutathione synthase: gshB (STMDT2_29901).

## Reaction sequence 22
1. Uroporphyrinogen III => Precorrin 2. Reaction R03194 (cysG, hemX), as in step 6 of reaction sequence 8.
2. Precorrin 2 => Sirohydrochlorin. Reaction R03947 (cysG), as in step 7 of reaction sequence 8.
3. Sirohydrochlorin => Cobalt-sirohydrochlorin. Sirohydrochlorin + Cobalt ion <=> Cobalt-sirohydrochlorin + 2 H+ (R05807, EC 4.99.1.3). Catalysed by sirohydrochlorin cobaltochelatase: cbiK (STMDT2_19981).
4. Cobalt-sirohydrochlorin => Cobalt-factor III. Cobalt-sirohydrochlorin + S-Adenosyl-L-methionine <=> Cobalt-factor III + S-Adenosyl-L-homocysteine (R05808, EC 2.1.1.151). Catalysed by precorrin-2/cobalt-factor-2 C20-methyltransferase: STMDT2_19971.
5. Cobalt-factor III => Cobalt-precorrin 4. S-Adenosyl-L-methionine + Cobalt-factor III + Reduced acceptor <=> S-Adenosyl-L-homocysteine + Cobalt-precorrin 4 + Acceptor (R11580, EC 2.1.1.272). Catalysed by precorrin-3B C17-methyltransferase / cobalt-factor III methyltransferase: cbiH (STMDT2_20001).
6. Cobalt-precorrin 4 => Cobalt-precorrin 5A. Cobalt-precorrin 4 + S-Adenosyl-L-methionine <=> Cobalt-precorrin 5A + S-Adenosyl-L-homocysteine (R05810, EC 2.1.1.271). Catalysed by precorrin-4/cobalt-precorrin-4 C11-methyltransferase: cbiF (STMDT2_20021).
7. Cobalt-precorrin 5A => Cobalt-precorrin 5B. Cobalt-precorrin 5A + H2O <=> Cobalt-precorrin 5B + Acetaldehyde (R07772, EC 3.7.1.12). Catalysed by cobalt-precorrin 5A hydrolase: cbiG (STMDT2_20011).
8. Cobalt-precorrin 5B => Cobalt-precorrin 6. Cobalt-precorrin 5B + S-Adenosyl-L-methionine <=> Cobalt-precorrin 6 + S-Adenosyl-L-homocysteine (R07773, EC 2.1.1.195). Catalysed by cobalt-precorrin-5B (C1)-methyltransferase: cbiD (STMDT2_20051).
9. Cobalt-precorrin 6 => Cobalt-dihydro-precorrin 6. Cobalt-precorrin 6 + NADH + H+ <=> Cobalt-dihydro-precorrin 6 + NAD+ (R05812, EC 1.3.1.106). Catalysed by precorrin-6A/cobalt-precorrin-6A reductase: cbiJ (STMDT2_19991).
10. Cobalt-dihydro-precorrin 6 => Cobalt-precorrin 7. Cobalt-dihydro-precorrin 6 + S-Adenosyl-L-methionine <=> Cobalt-precorrin 7 + S-Adenosyl-L-homocysteine + CO2 (R07774, EC 2.1.1.196). Catalysed by cobalt-precorrin-6B (C15)-methyltransferase: cbiT (STMDT2_20031).
11. Cobalt-precorrin 7 => Cobalt-precorrin 8. Cobalt-precorrin 7 + S-Adenosyl-L-methionine <=> Cobalt-precorrin 8 + S-Adenosyl-L-homocysteine (R07775, EC 2.1.1.289). Catalysed by cobalt-precorrin-7 (C5)-methyltransferase: cbiE (STMDT2_20041).
12. Cobalt-precorrin 8 <=> Cobyrinate (R05814, EC 5.4.99.60). Catalysed by precorrin-8X/cobalt-precorrin-8 methylmutase: cbiC (STMDT2_20061).
13. Cobyrinate => Cob(II)yrinate a,c diamide. Cobyrinate + 2 L-Glutamine + 2 ATP + 2 H2O <=> Cob(II)yrinate a,c diamide + 2 L-Glutamate + 2 ADP + 2 Orthophosphate (R05815, EC 6.3.5.11). Catalysed by cobyrinic acid a,c-diamide synthase: cbiA (STMDT2_20081).

## Reaction sequence 23 (genes listed for only part of it)
1. Uroporphyrinogen III => Precorrin 2. Reaction R03194 (cysG, hemX), as in step 6 of reaction sequence 8.
2. Precorrin 2 => Precorrin 3A. S-Adenosyl-L-methionine + Precorrin 2 <=> S-Adenosyl-L-homocysteine + Precorrin 3A + H+ (R03948, EC 2.1.1.130). Catalysed by precorrin-2/cobalt-factor-2 C20-methyltransferase: STMDT2_19971.
3. Precorrin 3A => Precorrin 3B. Reaction R05217. No gene is listed for this step.
4. Precorrin 3B => Precorrin 4. S-Adenosyl-L-methionine + Precorrin 3B <=> S-Adenosyl-L-homocysteine + Precorrin 4 (R05180, EC 2.1.1.131). Catalysed by precorrin-3B C17-methyltransferase / cobalt-factor III methyltransferase: cbiH.
5. Precorrin 4 => Precorrin 5. S-Adenosyl-L-methionine + Precorrin 4 <=> S-Adenosyl-L-homocysteine + Precorrin 5 (R05181, EC 2.1.1.133). Catalysed by precorrin-4/cobalt-precorrin-4 C11-methyltransferase: cbiF.
6. Precorrin 5 => Precorrin 6X. Reaction R05219. No gene is listed for this step.
7. Precorrin 6X => Precorrin 6Y. Precorrin 6Y + NADP+ <=> Precorrin 6X + NADPH + H+ (R05150, EC 1.3.1.54). Catalysed by precorrin-6A/cobalt-precorrin-6A reductase: cbiJ.
8. Precorrin 6Y => Precorrin 8X. Reaction R05149. No gene is listed for this step.
9. Precorrin 8X <=> Hydrogenobyrinate (R05177, EC 5.4.99.61). Catalysed by precorrin-8X/cobalt-precorrin-8 methylmutase: cbiC.
10. Hydrogenobyrinate => Hydrogenobyrinate a,c diamide. Hydrogenobyrinate + 2 L-Glutamine + 2 ATP + 2 H2O <=> Hydrogenobyrinate a,c diamide + 2 Orthophosphate + 2 L-Glutamate + 2 ADP (R05224, EC 6.3.5.9). Catalysed by cobyrinic acid a,c-diamide synthase: cbiA.
11. Hydrogenobyrinate a,c diamide => Cob(II)yrinate a,c diamide. Reaction R05227. No gene is listed for this step.

## Reaction sequence 24 (genes listed for only part of it)
1. Tetrahydrofolate => 5,10-Methylenetetrahydrofolate. 5,10-Methylenetetrahydrofolate + Glycine + H2O <=> Tetrahydrofolate + L-Serine (R00945, EC 2.1.2.1). Catalysed by glycine hydroxymethyltransferase: glyA (STMDT2_25161).
2. 5,10-Methylenetetrahydrofolate <=> 5,10-Methenyltetrahydrofolate. 5,10-Methylenetetrahydrofolate + NADP+ <=> 5,10-Methenyltetrahydrofolate + NADPH (R01220, EC 1.5.1.5). Catalysed by methylenetetrahydrofolate dehydrogenase (NADP+) / methenyltetrahydrofolate cyclohydrolase: folD (STMDT2_05371).
3. 5,10-Methenyltetrahydrofolate <=> 10-Formyltetrahydrofolate. 5,10-Methenyltetrahydrofolate + H2O <=> 10-Formyltetrahydrofolate + H+ (R01655, EC 3.5.4.9). Catalysed by methylenetetrahydrofolate dehydrogenase (NADP+) / methenyltetrahydrofolate cyclohydrolase: folD.
4. 10-Formyltetrahydrofolate => Tetrahydrofolate. Reaction R00943. No gene is listed for this step.

## Further reactions
Coproporphyrin III => Fe-coproporphyrin III. Fe-coproporphyrin III + 2 H+ <=> Coproporphyrin III + Fe2+ (R11329, EC 4.99.1.9). Catalysed by protoporphyrin/coproporphyrin ferrochelatase: hemH.
D-Fructose 6-phosphate => D-Mannose 6-phosphate. D-Mannose 6-phosphate <=> D-Fructose 6-phosphate (R00772, EC 5.3.1.8). Catalysed by mannose-6-phosphate isomerase: manA (STMDT2_13951).
D-Glucose 1-phosphate => UDP-glucose. UTP + D-Glucose 1-phosphate <=> Diphosphate + UDP-glucose (R00289, EC 2.7.7.9). Catalysed by UTP--glucose-1-phosphate uridylyltransferase: galU (STMDT2_16761), galF (STMDT2_20721).
UDP-glucose => UDP-glucuronate. UDP-glucose + H2O + 2 NAD+ <=> UDP-glucuronate + 2 NADH + 2 H+ (R00286, EC 1.1.1.22). Catalysed by UDPglucose 6-dehydrogenase: udg (STMDT2_20541).
8-Amino-7-(carboxyamino)nonanoate => Dethiobiotin. 8-Amino-7-(carboxyamino)nonanoate + ATP <=> Dethiobiotin + ADP + Orthophosphate (R12934, EC 6.3.3.3). Catalysed by dethiobiotin synthetase: bioD.
Chorismate => 4-Amino-4-deoxychorismate. Chorismate + L-Glutamine <=> 4-Amino-4-deoxychorismate + L-Glutamate (R01716, EC 2.6.1.85). Catalysed by para-aminobenzoate synthetase component II: pabA (STMDT2_33561); para-aminobenzoate synthetase component I: pabB (STMDT2_17451).
4-Amino-4-deoxychorismate => 4-Aminobenzoate. 4-Amino-4-deoxychorismate <=> 4-Aminobenzoate + Pyruvate (R05553, EC 4.1.3.38). Catalysed by 4-amino-4-deoxychorismate lyase: pabC (STMDT2_11331).
Phylloquinone => Phylloquinol. Phylloquinone + NADH + H+ <=> Phylloquinol + NAD+ (R03816, EC 1.6.5.2). Catalysed by NAD(P)H dehydrogenase (quinone): wrbA (STMDT2_10551); NAD(P)H dehydrogenase (quinone): ytfG (STMDT2_42491).
Heme => Heme O. Heme + H2O + trans,trans-Farnesyl diphosphate <=> Heme O + Diphosphate (R07411, EC 2.5.1.141). Catalysed by heme o synthase: cyoE (STMDT2_04361).
GTP => 7,8-Dihydroneopterin 3'-triphosphate. GTP + H2O <=> 7,8-Dihydroneopterin 3'-triphosphate + Formate (R00424, EC 3.5.4.16). Catalysed by GTP cyclohydrolase IA: folE.
7,8-Dihydroneopterin 3'-triphosphate => 6-Pyruvoyltetrahydropterin. 7,8-Dihydroneopterin 3'-triphosphate <=> 6-Pyruvoyltetrahydropterin + Triphosphate (R04286, EC 4.2.3.12). Catalysed by 6-pyruvoyltetrahydropterin/6-carboxytetrahydropterin synthase: STMDT2_28491.
4-Methyl-5-(2-phosphooxyethyl)thiazole + 4-Amino-5-hydroxymethyl-2-methylpyrimidine diphosphate => Thiamin monophosphate. 4-Amino-5-hydroxymethyl-2-methylpyrimidine diphosphate + 4-Methyl-5-(2-phosphooxyethyl)thiazole <=> Diphosphate + Thiamin monophosphate (R03223, EC 2.5.1.3). Catalysed by thiamine-phosphate pyrophosphorylase: thiE.
Menaquinone => Menaquinol. Menaquinone + H+ + NADH <=> Menaquinol + NAD+ (R02964, EC 1.6.5.2). Catalysed by NAD(P)H dehydrogenase (quinone): wrbA; NAD(P)H dehydrogenase (quinone): ytfG.
NAD+ => NADP+. ATP + NAD+ <=> ADP + NADP+ (R00104, EC 2.7.1.23). Catalysed by NAD+ kinase: yfjB (STMDT2_26301).
6-Hydroxymethyl-7,8-dihydropterin diphosphate => N-[(7,8-Dihydropterin-6-yl)methyl]-4-(beta-D-ribofuranosyl)aniline 5'-phosphate. 6-Hydroxymethyl-7,8-dihydropterin diphosphate + 4-(beta-D-Ribofuranosyl)aniline 5'-phosphate <=> N-[(7,8-Dihydropterin-6-yl)methyl]-4-(beta-D-ribofuranosyl)aniline 5'-phosphate + Diphosphate (R10339, EC 2.5.1.105). Catalysed by 7,8-dihydropterin-6-yl-methyl-4-(beta-D-ribofuranosyl)aminobenzene 5'-phosphate synthase: STMDT2_28501.
Dihydrofolate <=> Folate. Dihydrofolate + NAD+ <=> Folate + NADH + H+ (R02235, EC 1.5.1.3). Catalysed by dihydrofolate reductase: folA.
Folate => Tetrahydrofolate. Tetrahydrofolate + 2 NAD+ <=> Folate + 2 NADH + 2 H+ (R00937, EC 1.5.1.3). Catalysed by dihydrofolate reductase: folA.
Tetrahydrofolate <=> THF-L-glutamate. ATP + Tetrahydrofolate + L-Glutamate <=> ADP + Orthophosphate + THF-L-glutamate (R00942, EC 6.3.2.17). Catalysed by dihydrofolate synthase / folylpolyglutamate synthase: folC.
Folate => Tetrahydrofolate. Tetrahydrofolate + 2 NADP+ <=> Folate + 2 NADPH + 2 H+ (R00940, EC 1.5.1.3). Catalysed by dihydrofolate reductase: folA.
Dihydrofolate <=> Folate. Dihydrofolate + NADP+ <=> Folate + NADPH + H+ (R02236, EC 1.5.1.3). Catalysed by dihydrofolate reductase: folA.
4-Amino-5-hydroxymethyl-2-methylpyrimidine => 4-Amino-2-methyl-5-(phosphooxymethyl)pyrimidine. ATP + 4-Amino-5-hydroxymethyl-2-methylpyrimidine <=> ADP + 4-Amino-2-methyl-5-(phosphooxymethyl)pyrimidine (R03471, EC 2.7.1.49). Catalysed by hydroxymethylpyrimidine/phosphomethylpyrimidine kinase: thiD.
5-(2-Hydroxyethyl)-4-methylthiazole => 4-Methyl-5-(2-phosphooxyethyl)thiazole. ATP + 5-(2-Hydroxyethyl)-4-methylthiazole <=> ADP + 4-Methyl-5-(2-phosphooxyethyl)thiazole (R04448, EC 2.7.1.50). Catalysed by hydroxyethylthiazole kinase: thiM (STMDT2_21211).
Enzyme N6-(dihydrolipoyl)lysine <=> Enzyme N6-(lipoyl)lysine. Enzyme N6-(dihydrolipoyl)lysine + NAD+ <=> Enzyme N6-(lipoyl)lysine + NADH + H+ (R07618, EC 1.8.1.4). Catalysed by dihydrolipoyl dehydrogenase: lpdA (STMDT2_01561).
Pyridoxal <=> Pyridoxal phosphate. ATP + Pyridoxal <=> ADP + Pyridoxal phosphate (R00174, EC 2.7.1.35). Catalysed by pyridoxine kinase: pdxY (STMDT2_13801), pdxK (STMDT2_23981).
L-Methionine => S-Adenosyl-L-methionine. Orthophosphate + Diphosphate + S-Adenosyl-L-methionine <=> ATP + L-Methionine + H2O (R00177, EC 2.5.1.6). Catalysed by S-adenosylmethionine synthetase: metK (STMDT2_29851).
Nicotinamide => Nicotinate. Nicotinamide + H2O <=> Nicotinate + Ammonia (R01268, EC 3.5.1.19). Catalysed by nicotinamidase/pyrazinamidase: nam (STMDT2_12261).
Nicotinate => Nicotinate D-ribonucleotide. Nicotinate D-ribonucleotide + Diphosphate + ADP + Orthophosphate <=> Nicotinate + 5-Phospho-alpha-D-ribose 1-diphosphate + ATP + H2O + H+ (R01724, EC 6.3.4.21). Catalysed by nicotinate phosphoribosyltransferase: pncB (STMDT2_09401).
Cob(I)alamin => Cobamide coenzyme. ATP + Cob(I)alamin <=> Triphosphate + Cobamide coenzyme (R01492, EC 2.5.1.154, 2.5.1.17). Catalysed by ethanolamine utilization cobalamin adenosyltransferase: STMDT2_24301; cob(I)alamin adenosyltransferase: btuR.
Pyridoxine <=> Pyridoxine phosphate. ATP + Pyridoxine <=> ADP + Pyridoxine phosphate (R01909, EC 2.7.1.35). Catalysed by pyridoxine kinase: pdxY, pdxK.
L-Cysteine => [Enzyme]-S-sulfanylcysteine. [Enzyme]-cysteine + L-Cysteine <=> [Enzyme]-S-sulfanylcysteine + L-Alanine (R07460, EC 2.8.1.7). Catalysed by cysteine desulfurase: iscS (STMDT2_25041).
Octanoic acid => [Lipoyl-carrier protein E2]-N6-octanoyl-L-lysine. ATP + Octanoic acid + Lipoyl-carrier protein E2 <=> [Lipoyl-carrier protein E2]-N6-octanoyl-L-lysine + AMP + Diphosphate (R12429, EC 6.3.1.20). Catalysed by lipoate---protein ligase: lplA (STMDT2_44201).
7,8-Dihydrobiopterin => Tetrahydrobiopterin. Tetrahydrobiopterin + NADP+ <=> 7,8-Dihydrobiopterin + NADPH + H+ (R11765, EC 1.5.1.3). Catalysed by dihydrofolate reductase: folA.
THF-polyglutamate <=> THF-polyglutamate. ATP + THF-polyglutamate(n) + L-Glutamate <=> ADP + Orthophosphate + THF-polyglutamate(n+1) (R04241, EC 6.3.2.17). Catalysed by dihydrofolate synthase / folylpolyglutamate synthase: folC.

## Other genes on the map
STMDT2_31661: conserved hypothetical protein [K24843]

This pathway is Biosynthesis of cofactors - Salmonella enterica subsp. enterica serovar Typhimurium DT2.
KEGG pathway senr01240

## Modules complete in this genome
Riboflavin biosynthesis, plants and bacteria, GTP => riboflavin/FMN/FAD (M00125)
Tetrahydrofolate biosynthesis, GTP => THF (M00126)
Thiamine biosynthesis, prokaryotes, AIR (+ DXP/tyrosine) => TMP/TPP (M00127)
Adenine ribonucleotide biosynthesis, IMP => ADP,ATP (M00049)
De novo pyrimidine biosynthesis, glutamine (+ PRPP) => UMP (M00051)
Pyrimidine ribonucleotide biosynthesis, UMP => UDP/UTP,CDP/CTP (M00052)
NAD biosynthesis, aspartate => quinolinate => NAD (M00115)
Menaquinone biosynthesis, chorismate (+ polyprenyl-PP) => menaquinol (M00116)
Ubiquinone biosynthesis, prokaryotes, chorismate (+ polyprenyl-PP) => ubiquinol (M00117)
Glutathione biosynthesis, glutamate => glutathione (M00118)
Pantothenate biosynthesis, valine/L-aspartate => pantothenate (M00119)
Coenzyme A biosynthesis, pantothenate => CoA (M00120)
Heme biosynthesis, plants and bacteria, glutamate => heme (M00121)
Cobalamin biosynthesis, cobyrinate a,c-diamide => cobalamin (M00122)
Biotin biosynthesis, pimeloyl-ACP/CoA => biotin (M00123)
Pyridoxal phosphate biosynthesis, erythrose-4P => pyridoxal-P (M00124)
Pimeloyl-ACP biosynthesis, BioC-BioH pathway, malonyl-ACP => pimeloyl-ACP (M00572)
Siroheme biosynthesis, glutamyl-tRNA => siroheme (M00846)
Lipoic acid biosynthesis, plants and bacteria, octanoyl-ACP => dihydrolipoyl-E2/H (M00881)
Molybdenum cofactor biosynthesis, GTP => molybdenum cofactor (M00880)
Ubiquinone biosynthesis, O2-independent, prokaryotes, chorismate (+ polyprenyl-PP) => ubiquinol (M00989)
